BR_LR_Cellulose (itsamit/BovineGut): Reactions with no subsystem (part 2 of 5)
Organism: an organism or community that the file does not name
726 reactions and 376 genes.

215. Undecaprenyl-diphospho-N-acetylmuramoyl-(N-acetylglucosamine)-, EC 6.3.1.2
   Undecaprenyl-diphospho-N-acetylmuramoyl-(N-acetylglucosamine)-L-alanyl-D-glutamyl-L-lysyl-D-alanyl-D-alanine + ATP + NH3 -> Undecaprenyl-diphospho-N-acetylmuramoyl-(N-acetylglucosamine)-L-alanyl-D-glutaminyl-L-lysyl-D-alanyl-D-alanine + ADP + Phosphate + H+  (c0br)
   Genes: fig|6666666.1104739.peg.606 or fig|6666666.1104739.peg.1521

216. myo Inositol 1 phosphate synthase
   Inositol 1-phosphate <-> D-glucose-6-phosphate  (c0br)
   Genes: fig|6666666.1104739.peg.1031

217. guanylate kinase (GMP:dATP)
   dATP + GMP + H+ <-> dADP + GDP  (c0br)
   Genes: fig|6666666.1104739.peg.797

218. rxn03282, EC 1.1.1.1
   5beta-Cholestane-3alpha,7alpha,26-triol + NAD <-> 3alpha,7alpha-Dihydroxy-5beta-cholestan-26-al + NADH + H+  (c0br)
   Genes: fig|6666666.1104739.peg.953

219. Isomaltose 6-alpha-D-glucanohydrolase, EC 3.2.1.10
   Brachiose + H2O -> 2 D-Glucose  (c0br)
   Genes: fig|6666666.1104739.peg.1279

220. RNA transcription
   -> RNA transcription  (c0br)
   Genes: unknown gene and (fig|6666666.1104739.peg.482) and (fig|6666666.1104739.peg.1133) and unknown gene and (fig|6666666.1104739.peg.919) and unknown genes and (fig|6666666.1104739.peg.1571) and (fig|6666666.1104739.peg.1353) and unknown gene and (fig|6666666.1104739.peg.1352) and unknown gene and (fig|6666666.1104739.peg.925)

221. CDP-diacylglycerol synthetase (n-C18:0), EC 2.7.7.41
   1,2-dioctadecanoyl-sn-glycerol 3-phosphate + CTP <-> CDP-1,2-dioctadecanoylglycerol + PPi + H+  (c0br)
   Genes: fig|6666666.1104739.peg.266

222. Lysophospholipase L1 (2-acylglycerophosphotidate, n-C14:1) (periplasm), EC 3.1.1.5
   1-tetradec-7-enoyl-sn-glycerol 3-phosphate + H2O -> tetradecenoate + 2 H+ + Glycerol-3-phosphate  (c0br)
   Genes: fig|6666666.1104739.peg.1177

223. CDP-diacylglycerol synthetase (n-C12:0), EC 2.7.7.41
   1,2-didodecanoyl-sn-glycerol 3-phosphate + CTP <-> CDP-1,2-didodecanoylglycerol + PPi + H+  (c0br)
   Genes: fig|6666666.1104739.peg.266

224. Acetyl-CoA:maltose O-acetyltransferase, EC 2.3.1.79
   Acetyl-CoA + Maltose -> Acetyl-maltose + CoA  (c0br)
   Genes: fig|6666666.1104739.peg.518

225. aminopeptidase, EC 3.4.13.18
   Ala-Leu + H2O -> L-Leucine + L-Alanine  (c0br)
   Genes: fig|6666666.1104739.peg.683 or fig|6666666.1104739.peg.1383

226. Teichoic acid (glucose substituted) export, EC 3.6.3.40
   Prenol-45n teichoic acid-glucose substituted + Peptidoglycan polymer (n-1 subunits) <-> glycerol teichoic acid (n=45), linked, glucose substituted + H+ + Undecaprenylphosphate  (c0br)
   Genes: (fig|6666666.1104739.peg.515) and unknown gene

227. Teichoic acid (unsubstituted) export, EC 3.6.3.40
   Prenol-45n teichoic acid + Peptidoglycan polymer (n-1 subunits) <-> glycerol teichoic acid (n=45), linked, unsubstituted + H+ + Undecaprenylphosphate  (c0br)
   Genes: (fig|6666666.1104739.peg.515) and unknown gene

228. Teichoic acid (D-alanine substituted) export, EC 3.6.3.40
   Prenol-45n teichoic acid-alanine substituted + Peptidoglycan polymer (n-1 subunits) <-> glycerol teichoic acid (n=45), linked, D-ala substituted + H+ + Undecaprenylphosphate  (c0br)
   Genes: unknown gene and (fig|6666666.1104739.peg.515)

229. Secondary_alcohol:NAD+ oxidoreductase, EC 1.1.1.1
   Secondary alcohol + NAD <-> Ketone + NADH + H+  (c0br)
   Genes: fig|6666666.1104739.peg.953

230. FACOAL170(anteiso), EC 6.2.1.3
   fa12 + ATP + CoA -> fa12coa + PPi + AMP  (c0br)
   Genes: fig|6666666.1104739.peg.88 or fig|6666666.1104739.peg.260 or fig|6666666.1104739.peg.1430 or fig|6666666.1104739.peg.196 or fig|6666666.1104739.peg.255

231. Protein biosynthesis
   -> Protein biosynthesis  (c0br)
   Genes: (fig|6666666.1104739.peg.940) and (fig|6666666.1104739.peg.787) and (fig|6666666.1104739.peg.960) and (fig|6666666.1104739.peg.807) and (fig|6666666.1104739.peg.1734) and (fig|6666666.1104739.peg.936) and (fig|6666666.1104739.peg.949) and unknown gene and (fig|6666666.1104739.peg.222) and (fig|6666666.1104739.peg.933) and (fig|6666666.1104739.peg.950) and (fig|6666666.1104739.peg.547) and (fig|6666666.1104739.peg.1466) and (fig|6666666.1104739.peg.948) and (fig|6666666.1104739.peg.961) and (fig|6666666.1104739.peg.941) and (fig|6666666.1104739.peg.928) and unknown gene and (fig|6666666.1104739.peg.927) and (fig|6666666.1104739.peg.1699) and (fig|6666666.1104739.peg.1467) and (fig|6666666.1104739.peg.947) and (fig|6666666.1104739.peg.308) and (fig|6666666.1104739.peg.262) and (fig|6666666.1104739.peg.1581) and (fig|6666666.1104739.peg.1492) and (fig|6666666.1104739.peg.890) and (fig|6666666.1104739.peg.972) and (fig|6666666.1104739.peg.307) and (fig|6666666.1104739.peg.939) and (fig|6666666.1104739.peg.945) and (fig|6666666.1104739.peg.1010 or fig|6666666.1104739.peg.1920) and (fig|6666666.1104739.peg.167) and (fig|6666666.1104739.peg.1569) and (fig|6666666.1104739.peg.1716) and (fig|6666666.1104739.peg.1698) and (fig|6666666.1104739.peg.665) and unknown gene and (fig|6666666.1104739.peg.943) and (fig|6666666.1104739.peg.938) and (fig|6666666.1104739.peg.1690) and (fig|6666666.1104739.peg.841) and (fig|6666666.1104739.peg.1706) and (fig|6666666.1104739.peg.932) and unknown gene and (fig|6666666.1104739.peg.983) and (fig|6666666.1104739.peg.935) and unknown gene and (fig|6666666.1104739.peg.546) and (fig|6666666.1104739.peg.934) and unknown gene and (fig|6666666.1104739.peg.360) and (fig|6666666.1104739.peg.788) and (fig|6666666.1104739.peg.1491) and (fig|6666666.1104739.peg.1423) and unknown gene and (fig|6666666.1104739.peg.951) and (fig|6666666.1104739.peg.171) and (fig|6666666.1104739.peg.924) and (fig|6666666.1104739.peg.1493) and (fig|6666666.1104739.peg.952) and (fig|6666666.1104739.peg.1587) and (fig|6666666.1104739.peg.1578) and (fig|6666666.1104739.peg.901) and (fig|6666666.1104739.peg.946) and (fig|6666666.1104739.peg.1134) and (fig|6666666.1104739.peg.321) and (fig|6666666.1104739.peg.1155) and (fig|6666666.1104739.peg.281) and (fig|6666666.1104739.peg.1464) and (fig|6666666.1104739.peg.926) and (fig|6666666.1104739.peg.1265) and (fig|6666666.1104739.peg.942) and (fig|6666666.1104739.peg.1501) and (fig|6666666.1104739.peg.840) and (fig|6666666.1104739.peg.944) and (fig|6666666.1104739.peg.937)

232. 14-methyl-3-oxo-pentadecanoyl-ACP:NADP+ oxidoreductase, EC 1.1.1.0
   14-methyl-3-oxo-pentadecanoyl-ACP + NADPH + H+ <-> 14-methyl-3-hydroxy-pentadecanoyl-ACP + NADP  (c0br)
   Genes: fig|6666666.1104739.peg.1248

233. ATP:anthranilate N-adenylyltransferase, EC 2.7.7.55
   ATP + Anthranilate <-> N-Adenylylanthranilate + PPi + H+  (c0br)
   Genes: fig|6666666.1104739.peg.1070

234. CDP-diacylglycerol synthetase (n-C16:1), EC 2.7.7.41
   1,2-dihexadec-9-enoyl-sn-glycerol 3-phosphate + CTP <-> CDP-1,2-dihexadec-9-enoylglycerol + PPi + H+  (c0br)
   Genes: fig|6666666.1104739.peg.266

235. anteisopentadecanoyl-phosphatidate cytidylyltransferase, EC 2.7.7.41
   1,2-dianteisopentadecanoyl-sn-glycerol 3-phosphate + CTP <-> PPi + H+ + CDP-1,2-dianteisopentadecanoylglycerol  (c0br)
   Genes: fig|6666666.1104739.peg.266

236. Lysophospholipase L2 (2-acylglycerophosphoglycerol, n-C14:1), EC 3.1.1.5
   2-Acyl-sn-glycero-3-phosphoglycerol tetradec-7-enoyl + H2O -> H+ + Glycerophosphoglycerol + tetradecenoate  (c0br)
   Genes: fig|6666666.1104739.peg.1177

237. Maltodextrin glucosidase (dextrin)
   Dextrin + 5 H2O -> 6 D-Glucose  (c0br)
   Genes: fig|6666666.1104739.peg.1279

238. UDPglucosamine 4-epimerase, EC 5.1.3.16
   UDP-glucosamine <-> UDP-galactosamine  (c0br)
   Genes: fig|6666666.1104739.peg.874

239. rxn04132
   5-Hydroxyisourate + H2O -> CO2 + H+ + (R)-Allantoin  (c0br)
   Genes: unknown gene

240. Lysophospholipase L2 (2-acylglycerophosphoethanolamine, n-C14:1), EC 3.1.1.5
   2-Acyl-sn-glycero-3-phosphoethanolamine tetradec-7-enoyl + H2O -> H+ + Glycerophosphoethanolamine + tetradecenoate  (c0br)
   Genes: fig|6666666.1104739.peg.1177

241. ATP:protein-L-histidine N(pi)-phosphotransferase, EC 2.7.13.1
   Protein histidine + ATP <-> Protein N-pros-phosphohistidine + ADP + H+  (c0br)
   Genes: fig|6666666.1104739.peg.159

242. L-Serine hydro-lyase (adding homocysteine), EC 4.2.1.22
   Selenohomocysteine + L-Serine <-> Selenocystathionine + H2O  (c0br)
   Genes: fig|6666666.1104739.peg.718

243. FACOAL140(ISO), EC 6.2.1.3
   fa1 + ATP + CoA -> fa1coa + PPi + AMP  (c0br)
   Genes: fig|6666666.1104739.peg.196 or fig|6666666.1104739.peg.255 or fig|6666666.1104739.peg.1430 or fig|6666666.1104739.peg.260 or fig|6666666.1104739.peg.88

244. CDP-diacylglycerol synthetase (n-C18:1), EC 2.7.7.41
   1,2-dioctadec-11-enoyl-sn-glycerol 3-phosphate + CTP <-> PPi + H+ + CDP-1,2-dioctadec-11-enoylglycerol  (c0br)
   Genes: fig|6666666.1104739.peg.266

245. CDP-diacylglycerol synthetase (n-C16:0), EC 2.7.7.41
   1,2-dihexadecanoyl-sn-glycerol 3-phosphate + CTP <-> PPi + H+ + CDP-1,2-dihexadecanoylglycerol  (c0br)
   Genes: fig|6666666.1104739.peg.266

246. [Protein]-L-serine epimerase, EC 5.1.1.16
   Protein serine <-> [Protein]-D-serine  (c0br)
   Genes: fig|6666666.1104739.peg.1628

247. FACOAL170(ISO), EC 6.2.1.3
   fa11 + ATP + CoA -> fa11coa + PPi + AMP  (c0br)
   Genes: fig|6666666.1104739.peg.1430 or fig|6666666.1104739.peg.260 or fig|6666666.1104739.peg.88 or fig|6666666.1104739.peg.196 or fig|6666666.1104739.peg.255

248. cyclic 2,3-diphosphoglycerate synthase, EC 4.6.1.-
   DPG + ATP <-> cDPG + ADP + Phosphate + H+  (c0br)
   Genes: fig|6666666.1104739.peg.137

249. Lysophospholipase L1 (2-acylglycerophosphoethanolamine, n-C18:0) (periplasm), EC 3.1.1.5
   H2O + H+ + L-2-Lysophosphatidylethanolamine -> Glycerophosphoethanolamine + ocdca  (c0br)
   Genes: fig|6666666.1104739.peg.1177

250. S-Methyl-3-phospho-1-thio-D-glycerate phosphohydrolase, EC 3.1.3.14
   S-Methyl-3-phospho-1-thio-D-glycerate + H2O <-> S-Methyl-1-thio-D-glycerate + Phosphate + H+  (c0br)
   Genes: fig|6666666.1104739.peg.406

251. Lysolecithin 2,3-acylmutase, EC 5.4.1.1
   3-Lysolecithin <-> 2-Lysolecithin  (c0br)
   Genes: fig|6666666.1104739.peg.1384

252. FACOAL150(ISO), EC 6.2.1.3
   fa3 + ATP + CoA -> fa3coa + PPi + AMP  (c0br)
   Genes: fig|6666666.1104739.peg.1430 or fig|6666666.1104739.peg.88 or fig|6666666.1104739.peg.260 or fig|6666666.1104739.peg.196 or fig|6666666.1104739.peg.255

253. isopentadecanoyl-phosphatidate cytidylyltransferase, EC 2.7.7.41
   1,2-diisopentadecanoyl-sn-glycerol 3-phosphate + CTP <-> PPi + H+ + CDP-1,2-diisopentadecanoylglycerol  (c0br)
   Genes: fig|6666666.1104739.peg.266

254. Dihydrolipoamide:NAD+ oxidoreductase, EC 1.8.1.4
   Dihydrolipoamide + NAD <-> Lipoamide + NADH + H+  (c0br)
   Genes: fig|6666666.1104739.peg.1524

255. Lysophospholipase L2 (2-acylglycerophosphotidate, n-C14:1), EC 3.1.1.5
   2-tetradec-7-enoyl-sn-glycerol 3-phosphate + H2O -> 2 H+ + Glycerol-3-phosphate + tetradecenoate  (c0br)
   Genes: fig|6666666.1104739.peg.1177

256. 6-methyl-3-oxo-heptanoyl-ACP:NADP+ oxidoreductase, EC 1.1.1.0
   6-methyl-3-oxo-heptanoyl-ACP + NADPH + H+ <-> 6-methyl-3-hydroxy-heptanoyl-ACP + NADP  (c0br)
   Genes: fig|6666666.1104739.peg.1248

257. Undecaprenyl-diphospho-N-acetylmuramoyl-(N-acetylglucosamine)-, EC 6.3.1.2
   ATP + NH3 + Undecaprenyl-diphospho-N-acetylmuramoyl--N-acetylglucosamine-L-ala-D-glu-meso-2-6-diaminopimeloyl-D-ala-D-ala -> Undecaprenyl-diphospho-N-acetylmuramoyl-(N-acetylglucosamine)-L-alanyl-D-glutaminyl-meso-2,6-diaminopimeloyl-D-alanyl-D-alanine + ADP + Phosphate + H+  (c0br)
   Genes: fig|6666666.1104739.peg.1521 or fig|6666666.1104739.peg.606

258. 1 4 alpha glucan branching enzyme
   Glycogen + Phosphate <-> glycogen(n-1) + Glucose-1-phosphate  (c0br)
   Genes: fig|6666666.1104739.peg.1158

259. Peptidoglycan subunit synthesis
   Undecaprenyl-diphospho-N-acetylmuramoyl--N-acetylglucosamine-L-ala-D-glu-meso-2-6-diaminopimeloyl-D-ala-D-ala + Peptidoglycan polymer (n-1 subunits) <-> Bactoprenyl diphosphate + Peptidoglycan polymer (n subunits)  (c0br)
   Genes: fig|6666666.1104739.peg.1032 or fig|6666666.1104739.peg.1833

260. adenylate kinase (Inorganic triphosphate)
   Triphosphate + AMP <-> ADP + PPi  (c0br)
   Genes: fig|6666666.1104739.peg.930

261. rxn04133
   H2O + 5-Hydroxyisourate -> CO2 + H+ + Allantoin  (c0br)
   Genes: unknown gene

262. Allantoin amidohydrolase, EC 3.5.2.5
   Allantoin + H2O <-> Allantoate  (c0br)
   Genes: fig|6666666.1104739.peg.1375

263. hydrogen peroxide reductase (thioredoxin), EC 1.11.1.-
   H2O2 + trdrd -> 2 H2O + trdox  (c0br)
   Genes: fig|6666666.1104739.peg.1841

264. CDP-diacylglycerol synthetase (n-C14:0), EC 2.7.7.41
   1,2-ditetradecanoyl-sn-glycerol 3-phosphate + CTP <-> PPi + H+ + CDP-1,2-ditetradecanoylglycerol  (c0br)
   Genes: fig|6666666.1104739.peg.266

265. 12-methyl-3-oxo-tridecanoyl-ACP:NADP+ oxidoreductase, EC 1.1.1.0
   12-methyl-3-oxo-tridecanoyl-ACP + NADPH + H+ <-> 12-methyl-3-hydroxy-tridecanoyl-ACP + NADP  (c0br)
   Genes: fig|6666666.1104739.peg.1248

266. 2 dehydropantoate formaldehyde lyase 3 methyl 2 oxobutanoate forming, EC 2.1.2.11, 4.1.2.12
   2-Dehydropantoate <-> Formaldehyde + 3-Methyl-2-oxobutanoate  (c0br)
   Genes: fig|6666666.1104739.peg.292

267. formaldehyde:NAD+ oxidoreductase (mycothiol-formylating), EC 1.2.1.-, 1.2.1.66
   Formaldehyde + Mycothiol + NAD <-> S-Formylmycothiol + NADH + H+  (c0br)
   Genes: fig|6666666.1104739.peg.1038

268. Adenosine 3 5 bisphosphate 3 phosphohydrolase, EC 3.1.3.7
   Adenosine 3-5-bisphosphate + H2O -> AMP + Phosphate  (c0br)
   Genes: unknown gene

269. Squalene epoxidase, endoplasmic reticular (NAD)
   Squalene 2,3-oxide + NAD + H2O <-> Supraene + O2 + H+ + NADH  (c0br)
   Genes: unknown gene

270. LPS heptose kinase I (LPS core synthesis)
   heptosyl-heptosyl-kdo2-lipidA + ATP -> phospho-heptosyl-heptosyl-kdo2-lipidA + ADP + 4 H+  (c0br)
   Genes: unknown gene

271. heptosyltransferase III (LPS core synthesis)
   phospho-heptosyl-heptosyl-kdo2-lipidA + ADP-L-glycero-D-manno-heptose -> heptosyl-phospho-heptosyl-heptosyl-kdo2-lipidA + ADP  (c0br)
   Genes: unknown gene

272. LPS heptose kinase II (LPS core synthesis)
   heptosyl-phospho-heptosyl-heptosyl-kdo2-lipidA + ATP -> ADP + H+ + phospho-heptosyl-phospho-heptosyl-heptosyl-kdo2-lipidA  (c0br)
   Genes: unknown gene

273. 3-deoxy-D-manno-octulosonic acid transferase III (LPS core biosynthesis)
   phospho-heptosyl-phospho-heptosyl-heptosyl-kdo2-lipidA + CMP-KDO -> kdo-phospho-heptosyl-phospho-heptosyl-heptosyl-kdo2-lipidA + H+ + CMP  (c0br)
   Genes: unknown gene

274. rhamnosyltransferase I (LPS core biosynthesis)
   kdo-phospho-heptosyl-phospho-heptosyl-heptosyl-kdo2-lipidA + 4 H+ + dTDP-rhamnose -> dTDP + inner core oligosaccharide lipid A  (c0br)
   Genes: unknown gene

275. glucosyltransferase I (LPS core synthesis)
   inner core oligosaccharide lipid A + UDP-glucose -> glucosyl-inner core oligosaccharide lipid A + 4 H+ + UDP  (c0br)
   Genes: unknown gene

276. galactosyltransferase I (LPS core synthesis)
   glucosyl-inner core oligosaccharide lipid A + UDP-glucose -> galactosyl-glucosyl-inner core oligosaccharide lipid A + UDP  (c0br)
   Genes: unknown gene

277. glucosyltransferase II (LPS core synthesis)
   UDP-glucose + galactosyl-glucosyl-inner core oligosaccharide lipid A -> glucosyl-galactosyl-glucosyl-inner core oligosaccharide lipid A + UDP  (c0br)
   Genes: unknown gene

278. glucosyltransferase III (LPS core synthesis)
   glucosyl-galactosyl-glucosyl-inner core oligosaccharide lipid A + UDP-glucose -> glucosyl-glucosyl-galactosyl-glucosyl-inner core oligosaccharide lipid A + UDP  (c0br)
   Genes: unknown gene

279. heptosyltransferase IV (LPS core synthesis)
   glucosyl-glucosyl-galactosyl-glucosyl-inner core oligosaccharide lipid A + ADP-L-glycero-D-manno-heptose -> core oligosaccharide lipid A + ADP  (c0br)
   Genes: unknown gene

280. 2-octaprenylphenol hydroxylase
   2 2-Octaprenylphenol + O2 -> 2 2-Octaprenyl-6-hydroxyphenol  (c0br)
   Genes: unknown gene

281. 2-octaprenyl-6-methoxyphenol hydroxylase
   O2 + 2-Octaprenyl-6-methoxyphenol -> 2-Octaprenyl-6-methoxy-1,4-benzoquinone + H2O  (c0br)
   Genes: unknown gene

282. Uridine triphosphate:AMP phosphotransferase, EC 2.7.4.10
   ADP + UDP -> AMP + H+ + UTP  (c0br)
   Genes: unknown gene

283. cpd00012[b] exchange
   <-> PPi  (extracellular space)

284. cpd00528[b] exchange
   <-> N2  (extracellular space)

285. cpd00009[b] exchange
   -> Phosphate  (extracellular space) Closed in the default model.

286. cpd11746[b] exchange
   <-> Cellulose  (extracellular space)

287. cellulosebreakdown1
   Cellulose + H2O -> Cellodextrin  (extracellular space)
   Genes: celZ

288. cellulosebreakdown2
   Cellodextrin + H2O -> 2 CELB  (extracellular space)
   Genes: celY

289. cellulosebreakdown3
   CELB + H2O -> 2 D-Glucose  (extracellular space)
   Genes: bglB

290. cellulosebreakdown3
   CELB + H2O -> 2 D-Glucose  (extracellular space)
   Genes: bglB

291. cellulosebreakdown2
   Cellodextrin + H2O -> 2 CELB  (extracellular space)
   Genes: celY

292. EX_cpd00033_b
   Glycine ->  (extracellular space) Closed in the default model.

293. EX_cpd00080_b
   Glycerol-3-phosphate ->  (extracellular space) Closed in the default model.

294. EX_cpd00550_b
   D-Serine ->  (extracellular space) Closed in the default model.

295. EX_cpd00054_b
   L-Serine ->  (extracellular space) Closed in the default model.

296. EX_cpd00117_b
   D-Alanine ->  (extracellular space) Closed in the default model.

297. EX_cpd00039_b
   L-Lysine ->  (extracellular space) Closed in the default model.

298. EX_cpd00226_b
   HYXN ->  (extracellular space) Closed in the default model.

299. EX_cpd00158_b
   CELB ->  (extracellular space) Closed in the default model.

300. EX_cpd01017_b
   Cys-Gly ->  (extracellular space) Closed in the default model.

301. EX_cpd15604_b
   Gly-Leu ->  (extracellular space) Closed in the default model.

302. EX_cpd00156_b
   L-Valine ->  (extracellular space) Closed in the default model.

303. EX_cpd00322_b
   L-Isoleucine ->  (extracellular space) Closed in the default model.

304. EX_cpd15605_b
   Gly-Phe ->  (extracellular space) Closed in the default model.

305. N-Acyl-L-aspartate amidohydrolase, EC 3.5.1.15
   H2O + N-Acyl-L-aspartate <-> L-Aspartate + Carboxylic acid  (c0lr)
   Genes: fig|6666666.1104740.peg.1565

306. aminopeptidase, EC 3.4.13.18
   gly-asp-L + H2O <-> Glycine + L-Aspartate  (c0lr)
   Genes: fig|6666666.1104740.peg.2028 or fig|6666666.1104740.peg.117

307. Gly-Phe aminopeptidase, EC 3.4.11.2
   Gly-Phe + H2O <-> L-Phenylalanine + Glycine  (c0lr)
   Genes: fig|6666666.1104740.peg.2028 or fig|6666666.1104740.peg.117

308. aminopeptidase, EC 3.4.13.18
   L-alanylglycine + H2O <-> L-Alanine + Glycine  (c0lr)
   Genes: fig|6666666.1104740.peg.2028 or fig|6666666.1104740.peg.117

309. Gly-Try aminopeptidase, EC 3.4.11.2
   Gly-Tyr + H2O <-> L-Tyrosine + Glycine  (c0lr)
   Genes: fig|6666666.1104740.peg.2028 or fig|6666666.1104740.peg.117

310. aminopeptidase, EC 3.4.13.18
   Gly-Gln + H2O <-> Glycine + L-Glutamine  (c0lr)
   Genes: fig|6666666.1104740.peg.2028 or fig|6666666.1104740.peg.117

311. Gly-Cys aminopeptidase, EC 3.4.11.2
   Gly-Cys + H2O <-> Glycine + L-Cysteine  (c0lr)
   Genes: fig|6666666.1104740.peg.2028 or fig|6666666.1104740.peg.117

312. methionyl aminopeptidase
   gly-glu-L + H2O <-> L-Glutamate + Glycine  (c0lr)
   Genes: fig|6666666.1104740.peg.2028 or fig|6666666.1104740.peg.117

313. 10-Formyltetrahydrofolate:L-glutamate ligase (ADP-forming), EC 6.3.2.12, 6.3.2.17
   10-Formyltetrahydrofolate + ATP + L-Glutamate -> 10-Formyl-THF-L-glutamate + ADP + Phosphate + H+  (c0lr)
   Genes: (fig|6666666.1104740.peg.281) and (fig|6666666.1104740.peg.281)

314. methionyl aminopeptidase
   ala-L-glu-L + H2O <-> L-Glutamate + L-Alanine  (c0lr)
   Genes: fig|6666666.1104740.peg.2028 or fig|6666666.1104740.peg.117

315. 4-Hydroxy-L-glutamate:2-oxoglutarate aminotransferase, EC 2.6.1.23
   4-Hydroxy-L-glutamate + 2-Oxoglutarate <-> 4-Hydroxy-2-oxoglutarate + L-Glutamate  (c0lr)
   Genes: fig|6666666.1104740.peg.1809 or fig|6666666.1104740.peg.1290

316. ATP:L-glutamate 1-phosphotransferase, EC 2.7.2.13
   ATP + L-Glutamate + H+ <-> L-Glutamyl 1-phosphate + ADP  (c0lr)
   Genes: fig|6666666.1104740.peg.469

317. GramPositiveBiomass auto biomass
   0.00793966 Co2+ + 0.00793966 Sulfate + 0.00180606 glycerol teichoic acid (n=45), linked, unsubstituted + 0.00180606 tcam + 0.261005 L-Glutamine + 0.0134367 TTP + DNA replication + 0.0424026 GTP + 0.00858713 Stearoylcardiolipin (B. subtilis) + 0.0819482 L-Histidine + 0.00858713 phosphatidylethanolamine dioctadecanoyl + 0.00858713 Dianteisoheptadecanoylphosphatidylethanolamine + 0.0134367 dCTP + 0.00180606 Stearoyllipoteichoic acid (n=24), linked, N-acetyl-D-glucosamine + 0.148326 L-Asparagine + 0.00858713 Diisoheptadecanoylphosphatidylglycerol + 0.00180606 Isoheptadecanoyllipoteichoic acid (n=24), linked, D-alanine substituted + 0.00858713 Isoheptadecanoylcardiolipin (B. subtilis) + 0.0261242 CTP + 0.00180606 Peptidoglycan polymer (n subunits) + 0.00793966 Cl- + 0.0134367 dGTP + 0.186842 L-Threonine + 0.00793966 Zn2+ + 0.00180606 Anteisoheptadecanoyllipoteichoic acid (n=24), linked, unsubstituted + 0.00180606 Anteisoheptadecanoyllipoteichoic acid (n=24), linked, D-alanine substituted + 0.00793966 5-Methyltetrahydrofolate + 0.0282247 UTP + 0.00180606 Bactoprenyl diphosphate + 0.00858713 Diisoheptadecanoylphosphatidylethanolamine + 0.00180606 Anteisoheptadecanoyllipoteichoic acid (n=24), linked, N-acetyl-D-glucosamine + 0.00180606 Anteisoheptadecanoyllipoteichoic acid (n=24), linked, glucose substituted + 0.00793966 Mn2+ + 0.00180606 Stearoyllipoteichoic acid (n=24), linked, D-alanine substituted + 0.00793966 Mg + 0.00793966 Putrescine + 0.00793966 NADP + 41.2914 ATP + 0.00180606 glycerol teichoic acid (n=45), linked, glucose substituted + 0.00180606 Isoheptadecanoyllipoteichoic acid (n=24), linked, N-acetyl-D-glucosamine + 0.00180606 Isoheptadecanoyllipoteichoic acid (n=24), linked, glucose substituted + 0.0134367 dATP + 0.00858713 Anteisoheptadecanoylcardiolipin (B. subtilis) + 0.00793966 ACP + 0.00180606 Stearoyllipoteichoic acid (n=24), linked, glucose substituted + 0.00793966 Siroheme + 0.161028 L-Proline + 0.00793966 NAD + 0.00793966 Pyridoxal phosphate + 0.00180606 glycerol teichoic acid (n=45), linked, D-ala substituted + RNA transcription + 0.00793966 S-Adenosyl-L-methionine + 0.00858713 Phosphatidylglycerol dioctadecanoyl + 0.00180606 Stearoyllipoteichoic acid (n=24), linked, unsubstituted + 0.193398 L-Arginine + 0.307716 L-Valine + 0.00793966 10-Formyltetrahydrofolate + 0.11104 L-Tyrosine + 0.00793966 Cu2+ + Protein biosynthesis + 0.00793966 GSH + 0.270429 L-Isoleucine + 0.00858713 Dianteisoheptadecanoylphosphatidylglycerol + 0.00793966 K+ + 0.00793966 Ca2+ + 0.00793966 Calomide + 0.00180606 Isoheptadecanoyllipoteichoic acid (n=24), linked, unsubstituted + 0.261005 L-Glutamate + 0.148326 L-Aspartate + 0.267561 L-Alanine + 0.433506 L-Serine + 0.647391 L-Lysine + 0.409331 Glycine + 0.34746 L-Leucine + 0.00793966 FAD + 0.00793966 CoA + 0.0544956 L-Tryptophan + 0.00793966 Heme + 0.056954 L-Cysteine + 44.354 H2O -> Biomass + 0.00793966 apo-ACP + 0.00722423 Peptidoglycan polymer (n-1 subunits) + 0.184893 PPi + 0.00793966 Cobinamide + 0.00793966 Dimethylbenzimidazole + 41.257 ADP  (c0lr)

318. Peptidoglycan subunit synthesis
   Peptidoglycan polymer (n-1 subunits) + Undecaprenyl-diphospho-N-acetylmuramoyl--N-acetylglucosamine-L-ala-D-glu-meso-2-6-diaminopimeloyl-D-ala-D-ala <-> Peptidoglycan polymer (n subunits) + Bactoprenyl diphosphate  (c0lr)
   Genes: fig|6666666.1104740.peg.1294 or fig|6666666.1104740.peg.1029

319. Teichoic acid (D-alanine substituted) export, EC 3.6.3.40
   Peptidoglycan polymer (n-1 subunits) + Prenol-45n teichoic acid-alanine substituted -> glycerol teichoic acid (n=45), linked, D-ala substituted + Undecaprenylphosphate + H+  (c0lr)
   Genes: unknown gene

320. Teichoic acid (glucose substituted) export, EC 3.6.3.40
   Prenol-45n teichoic acid-glucose substituted + Peptidoglycan polymer (n-1 subunits) -> glycerol teichoic acid (n=45), linked, glucose substituted + Undecaprenylphosphate + H+  (c0lr)
   Genes: unknown gene

321. Teichoic acid (unsubstituted) export, EC 3.6.3.40
   Peptidoglycan polymer (n-1 subunits) + Prenol-45n teichoic acid -> glycerol teichoic acid (n=45), linked, unsubstituted + Undecaprenylphosphate + H+  (c0lr)
   Genes: unknown gene

322. methionyl aminopeptidase
   ala-L-Thr-L + H2O <-> L-Threonine + L-Alanine  (c0lr)
   Genes: fig|6666666.1104740.peg.2028 or fig|6666666.1104740.peg.117

323. aminopeptidase, EC 3.4.13.18
   Ala-Gln + H2O <-> L-Alanine + L-Glutamine  (c0lr)
   Genes: fig|6666666.1104740.peg.2028 or fig|6666666.1104740.peg.117

324. aminopeptidase, EC 3.4.13.18
   ala-L-asp-L + H2O <-> L-Alanine + L-Aspartate  (c0lr)
   Genes: fig|6666666.1104740.peg.2028 or fig|6666666.1104740.peg.117

325. aminopeptidase, EC 3.4.13.18
   Ala-His + H2O <-> L-Alanine + L-Histidine  (c0lr)
   Genes: fig|6666666.1104740.peg.2028 or fig|6666666.1104740.peg.117

326. methionyl aminopeptidase
   met-L-ala-L + H2O + H+ <-> L-Alanine + L-Methionine  (c0lr)
   Genes: fig|6666666.1104740.peg.2028 or fig|6666666.1104740.peg.117

327. aminopeptidase, EC 3.4.13.18
   Gly-Met + H2O <-> Glycine + L-Methionine  (c0lr)
   Genes: fig|6666666.1104740.peg.2028 or fig|6666666.1104740.peg.117

328. Gly-Leu aminopeptidase, EC 3.4.11.2
   Gly-Leu + H2O <-> Glycine + L-Leucine  (c0lr)
   Genes: fig|6666666.1104740.peg.2028 or fig|6666666.1104740.peg.117

329. Glycodeoxycholate amidohydrolase, EC 3.5.1.24
   Glycodeoxycholate + H2O <-> Glycine + Deoxycholate  (c0lr)
   Genes: fig|6666666.1104740.peg.1235 or fig|6666666.1104740.peg.1193

330. methionyl aminopeptidase
   gly-asn-L + H2O <-> Glycine + L-Asparagine  (c0lr)
   Genes: fig|6666666.1104740.peg.2028 or fig|6666666.1104740.peg.117

331. Taurodeoxycholate amidohydrolase, EC 3.5.1.24
   Taurodeoxycholate + H2O <-> Deoxycholate + Taurine  (c0lr)
   Genes: fig|6666666.1104740.peg.1193 or fig|6666666.1104740.peg.1235

332. L-Histidinol:NAD+ oxidoreductase, EC 1.1.1.23
   H2O + 2 NAD + L-Histidinol <-> 2 NADH + 3 H+ + L-Histidine  (c0lr)
   Genes: fig|6666666.1104740.peg.2012

333. thiazole phosphate synthesis
   1-deoxy-D-xylulose5-phosphate + ATP + L-Tyrosine + L-Cysteine -> 4-Methyl-5--2-phosphoethyl-thiazole + 4-Hydroxy-benzylalcohol + H2O + CO2 + PPi + AMP + L-Alanine + 2 H+  (c0lr)
   Genes: unknown genes and (fig|6666666.1104740.peg.319) and unknown gene

334. O-Acylcarnitine acylhydrolase, EC 3.1.1.28
   O-Acylcarnitine + H2O <-> Carnitine + Carboxylic acid + H+  (c0lr)
   Genes: fig|6666666.1104740.peg.1863

335. Acyl-CoA hydrolase, EC 3.1.2.18, 3.1.2.19, 3.1.2.20
   H2O + Acyl-CoA <-> CoA + Carboxylic acid + 2 H+  (c0lr)
   Genes: fig|6666666.1104740.peg.554

336. rxn07056, EC 3.5.1.1, 3.5.1.12, 3.5.1.19
   Amide + H2O <-> NH3 + Carboxylic acid  (c0lr)
   Genes: fig|6666666.1104740.peg.103

337. citrate hydroxymutase, EC 4.2.1.3
   Citrate <-> Isocitrate  (c0lr)
   Genes: (fig|6666666.1104740.peg.2106) and unknown genes

338. Acyl carrier protein acetyltransferase
   CoA + Myristoyl-ACP <-> Myristoyl-CoA + ACP  (c0lr)
   Genes: fig|6666666.1104740.peg.1461

339. stearyl-ACP:[acyl-carrier-protein] transferase, EC 2.3.1.3
   Octodecanoyl-ACP + CoA + H+ <-> strcoa + ACP  (c0lr)
   Genes: fig|6666666.1104740.peg.1461

340. 13-methyl-tetra-decanoyl-ACP:[acyl-carrier-protein] transferase, EC 2.3.1.0
   CoA + 2 H+ + 13-methyl-tetra-decanoyl-ACP <-> fa3coa + ACP  (c0lr)
   Genes: fig|6666666.1104740.peg.1461

341. 2-methylbutanoyl-CoA:[acyl-carrier-protein] transferase, EC 2.3.1.0
   2-Methylbutyryl-CoA + ACP <-> 2-methylbutyryl-ACP + CoA + H+  (c0lr)
   Genes: fig|6666666.1104740.peg.1461

342. 4-methyl-3-oxo-hexanoyl-ACP:malonyl-[acyl-carrier-protein] C-acyltransferase (decarboxylating), EC 2.3.1.0
   Malonyl-acyl-carrierprotein- + 2-methylbutyryl-ACP -> 4-methyl-3-oxo-hexanoyl-ACP + CO2 + ACP  (c0lr)
   Genes: (fig|6666666.1104740.peg.1463 or fig|6666666.1104740.peg.491) and (fig|6666666.1104740.peg.1459)

343. 2-methylpropionyl-CoA:[acyl-carrier-protein] transferase, EC 2.3.1.0
   Isobutyryl-CoA + ACP <-> isobutyryl-ACP + CoA + H+  (c0lr)
   Genes: fig|6666666.1104740.peg.1461

344. 2-methylpropionyl-ACP:malonyl-[acyl-carrier-protein] C-acyltransferase (decarboxylating), EC 2.3.1.0
   Malonyl-acyl-carrierprotein- + isobutyryl-ACP -> 4-methyl-3-oxo-pentanoyl-ACP + CO2 + ACP  (c0lr)
   Genes: (fig|6666666.1104740.peg.1459) and (fig|6666666.1104740.peg.491 or fig|6666666.1104740.peg.1463)

345. 14-methyl-hexa-decanoyl-ACP:[acyl-carrier-protein] transferase, EC 2.3.1.0
   14-methyl-hexa-decanoyl-ACP + CoA + 2 H+ <-> fa12coa + ACP  (c0lr)
   Genes: fig|6666666.1104740.peg.1461

346. anteisoheptadecanoyl-1-acylglycerol-3-phosphate O-acyltransferase, EC 2.3.1.51
   1-anteisoheptadecanoyl-sn-glycerol 3-phosphate + fa12coa -> H+ + CoA + 1,2-dianteisoheptadecanoyl-sn-glycerol 3-phosphate  (c0lr)
   Genes: unknown gene

347. anteisoheptadecanoyl-Diacylglycerol kinase, EC 2.7.1.107
   1,2-Dianteisoheptadecanoyl-sn-glycerol + ATP <-> 1,2-dianteisoheptadecanoyl-sn-glycerol 3-phosphate + ADP  (c0lr)
   Genes: fig|6666666.1104740.peg.822

348. anteisoheptadecanoyl-phosphatidate cytidylyltransferase, EC 2.7.7.41
   CTP + 1,2-dianteisoheptadecanoyl-sn-glycerol 3-phosphate <-> PPi + H+ + CDP-1,2-dianteisoheptadecanoylglycerol  (c0lr)
   Genes: fig|6666666.1104740.peg.1240

349. anteisoheptadecanoyl-CDPdiacylglycerol-serine O-phosphatidyltransferase, EC 2.7.8.8
   CDP-1,2-dianteisoheptadecanoylglycerol + L-Serine -> Dianteisoheptadecanoylphosphatidylserine + CMP + 2 H+  (c0lr)
   Genes: fig|6666666.1104740.peg.1845

350. anteisoheptadecanoyl-phosphatidylserine decarboxylase, EC 4.1.1.65
   2 H+ + Dianteisoheptadecanoylphosphatidylserine <-> Dianteisoheptadecanoylphosphatidylethanolamine + CO2  (c0lr)
   Genes: fig|6666666.1104740.peg.1846

351. anteisoheptadecanoyl-CDPdiacylglycerol:sn-glycerol-3-phosphate 3-phosphatidyltransferase, EC 2.7.8.5
   Glycerol-3-phosphate + CDP-1,2-dianteisoheptadecanoylglycerol <-> CMP + Dianteisoheptadecanoylphosphatidylglycerophosphate  (c0lr)
   Genes: fig|6666666.1104740.peg.1852

352. anteisoheptadecanoyl-Phosphatidylglycerophosphate phosphohydrolase, EC 3.1.3.27
   Dianteisoheptadecanoylphosphatidylglycerophosphate + H2O -> Dianteisoheptadecanoylphosphatidylglycerol + Phosphate + H+  (c0lr)
   Genes: fig|6666666.1104740.peg.742

353. anteisoheptadecanoyl-cardiolipin synthase
   2 Dianteisoheptadecanoylphosphatidylglycerol -> Anteisoheptadecanoylcardiolipin (B. subtilis) + Glycerol  (c0lr)
   Genes: unknown gene

354. anteisoheptadecanoyl-glycerol-3-phosphate O-acyltransferase, EC 2.3.1.15
   fa12coa + Glycerol-3-phosphate -> CoA + 1-anteisoheptadecanoyl-sn-glycerol 3-phosphate  (c0lr)
   Genes: unknown gene

355. 12-methyl-tetra-decanoyl-ACP:[acyl-carrier-protein] transferase, EC 2.3.1.0
   CoA + 2 H+ + 12-methyl-tetra-decanoyl-ACP <-> fa4coa + ACP  (c0lr)
   Genes: fig|6666666.1104740.peg.1461

356. 12-methyl-tridecanoyl-ACP:[acyl-carrier-protein] transferase, EC 2.3.1.0
   CoA + 2 H+ + 12-methyl-tridecanoyl-ACP <-> fa1coa + ACP  (c0lr)
   Genes: fig|6666666.1104740.peg.1461

357. 15-methyl-hexa-decanoyl-ACP:[acyl-carrier-protein] transferase, EC 2.3.1.0
   CoA + 2 H+ + 15-methyl-hexa-decanoyl-ACP <-> fa11coa + ACP  (c0lr)
   Genes: fig|6666666.1104740.peg.1461

358. isoheptadecanoyl-1-acylglycerol-3-phosphate O-acyltransferase, EC 2.3.1.51
   1-isoheptadecanoyl-sn-glycerol 3-phosphate + fa11coa -> H+ + CoA + 1,2-diisoheptadecanoyl-sn-glycerol 3-phosphate  (c0lr)
   Genes: unknown gene

359. isoheptadecanoyl-Diacylglycerol kinase, EC 2.7.1.107
   1,2-Diisoheptadecanoyl-sn-glycerol + ATP <-> 1,2-diisoheptadecanoyl-sn-glycerol 3-phosphate + ADP  (c0lr)
   Genes: fig|6666666.1104740.peg.822

360. isoheptadecanoyl-phosphatidate cytidylyltransferase, EC 2.7.7.41
   CTP + 1,2-diisoheptadecanoyl-sn-glycerol 3-phosphate <-> PPi + H+ + CDP-1,2-diisoheptadecanoylglycerol  (c0lr)
   Genes: fig|6666666.1104740.peg.1240

361. isoheptadecanoyl-CDPdiacylglycerol-serine O-phosphatidyltransferase, EC 2.7.8.8
   CDP-1,2-diisoheptadecanoylglycerol + L-Serine -> Diisoheptadecanoylphosphatidylserine + CMP + 2 H+  (c0lr)
   Genes: fig|6666666.1104740.peg.1845

362. isoheptadecanoyl-phosphatidylserine decarboxylase, EC 4.1.1.65
   2 H+ + Diisoheptadecanoylphosphatidylserine <-> Diisoheptadecanoylphosphatidylethanolamine + CO2  (c0lr)
   Genes: fig|6666666.1104740.peg.1846

363. isoheptadecanoyl-CDPdiacylglycerol:sn-glycerol-3-phosphate 3-phosphatidyltransferase, EC 2.7.8.5
   Glycerol-3-phosphate + CDP-1,2-diisoheptadecanoylglycerol <-> CMP + Diisoheptadecanoylphosphatidylglycerophosphate  (c0lr)
   Genes: fig|6666666.1104740.peg.1852

364. isoheptadecanoyl-Phosphatidylglycerophosphate phosphohydrolase, EC 3.1.3.27
   Diisoheptadecanoylphosphatidylglycerophosphate + H2O -> Diisoheptadecanoylphosphatidylglycerol + Phosphate + H+  (c0lr)
   Genes: fig|6666666.1104740.peg.742

365. isoheptadecanoyl-cardiolipin synthase
   2 Diisoheptadecanoylphosphatidylglycerol -> Isoheptadecanoylcardiolipin (B. subtilis) + Glycerol  (c0lr)
   Genes: unknown gene

366. isoheptadecanoyl-glycerol-3-phosphate O-acyltransferase, EC 2.3.1.15
   Glycerol-3-phosphate + fa11coa -> CoA + 1-isoheptadecanoyl-sn-glycerol 3-phosphate  (c0lr)
   Genes: unknown gene

367. 14-methyl-pentadecanoyl-ACP:[acyl-carrier-protein] transferase, EC 2.3.1.0
   CoA + 2 H+ + 14-methyl-pentadecanoyl-ACP <-> fa6coa + ACP  (c0lr)
   Genes: fig|6666666.1104740.peg.1461

368. 3-methylbutanoyl-CoA:[acyl-carrier-protein] transferase, EC 2.3.1.0
   Isovaleryl-CoA + ACP <-> CoA + H+ + isovaleryl-ACP  (c0lr)
   Genes: fig|6666666.1104740.peg.1461

369. 3-methylbutanoyl-ACP:malonyl-[acyl-carrier-protein] C-acyltransferase (decarboxylating), EC 2.3.1.0
   isovaleryl-ACP + Malonyl-acyl-carrierprotein- -> 5-methyl-3-oxo-hexanoyl-ACP + CO2 + ACP  (c0lr)
   Genes: (fig|6666666.1104740.peg.1459) and (fig|6666666.1104740.peg.1463 or fig|6666666.1104740.peg.491)

370. 5-methyl-3-oxo-hexanoyl-ACP:NADP+ oxidoreductase, EC 1.1.1.0
   NADPH + 5-methyl-3-oxo-hexanoyl-ACP + H+ -> NADP + 5-methyl-3-hydroxy-hexanoyl-ACP  (c0lr)
   Genes: unknown gene

371. 5-methyl-3-hydroxy-hexanoyl-ACP hydro-lyase, EC 4.2.1.0
   5-methyl-3-hydroxy-hexanoyl-ACP -> 5-methyl-trans-hex-2-enoyl-ACP + H2O  (c0lr)
   Genes: unknown gene

372. 5-methyl-trans-hex-2-enoyl-ACP:NAD+ oxidoreductase (A-specific), EC 1.3.1.0
   5-methyl-trans-hex-2-enoyl-ACP + NADH + H+ -> NAD + 5-methyl-hexanoyl-ACP  (c0lr)
   Genes: fig|6666666.1104740.peg.1453

373. 5-methyl-hexanoyl-ACP:malonyl-[acyl-carrier-protein] C-acyltransferase (decarboxylating), EC 2.3.1.0
   5-methyl-hexanoyl-ACP + Malonyl-acyl-carrierprotein- -> 7-methyl-3-oxo-octanoyl-ACP + CO2 + ACP  (c0lr)
   Genes: (fig|6666666.1104740.peg.1459) and (fig|6666666.1104740.peg.491 or fig|6666666.1104740.peg.1463)

374. 7-methyl-3-oxo-octanoyl-ACP:NADP+ oxidoreductase, EC 1.1.1.0
   NADPH + H+ + 7-methyl-3-oxo-octanoyl-ACP -> 7-methyl-3-hydroxy-octanoyl-ACP + NADP  (c0lr)
   Genes: unknown gene

375. 7-methyl-3-hydroxy-octanoyl-ACP hydro-lyase, EC 4.2.1.0
   7-methyl-3-hydroxy-octanoyl-ACP -> H2O + 7-methyl-trans-oct-2-enoyl-ACP  (c0lr)
   Genes: unknown gene

376. 7-methyl-trans-oct-2-enoyl-ACP:NAD+ oxidoreductase (A-specific), EC 1.3.1.0
   NADH + 7-methyl-trans-oct-2-enoyl-ACP + H+ -> NAD + 7-methyl-octanoyl-ACP  (c0lr)
   Genes: fig|6666666.1104740.peg.1453

377. 7-methyl-octanoyl-ACP:malonyl-[acyl-carrier-protein] C-acyltransferase (decarboxylating), EC 2.3.1.0
   Malonyl-acyl-carrierprotein- + 7-methyl-octanoyl-ACP -> 9-methyl-3-oxo-decanoyl-ACP + CO2 + ACP  (c0lr)
   Genes: (fig|6666666.1104740.peg.1463 or fig|6666666.1104740.peg.491) and (fig|6666666.1104740.peg.1459)

378. 9-methyl-3-oxo-decanoyl-ACP:NADP+ oxidoreductase, EC 1.1.1.0
   H+ + 9-methyl-3-oxo-decanoyl-ACP + NADPH -> 9-methyl-3-hydroxy-decanoyl-ACP + NADP  (c0lr)
   Genes: unknown gene

379. 9-methyl-3-hydroxy-decanoyl-ACP hydro-lyase, EC 4.2.1.0
   9-methyl-3-hydroxy-decanoyl-ACP -> H2O + 9-methyl-trans-dec-2-enoyl-ACP  (c0lr)
   Genes: unknown gene

380. 9-methyl-trans-dec-2-enoyl-ACP:NAD+ oxidoreductase (A-specific), EC 1.3.1.0
   9-methyl-trans-dec-2-enoyl-ACP + NADH + H+ -> NAD + 9-methyl-decanoyl-ACP  (c0lr)
   Genes: fig|6666666.1104740.peg.1453

381. 9-methyl-decanoyl-ACP:malonyl-[acyl-carrier-protein] C-acyltransferase (decarboxylating), EC 2.3.1.0
   9-methyl-decanoyl-ACP + Malonyl-acyl-carrierprotein- -> 11-methyl-3-oxo-dodecanoyl-ACP + CO2 + ACP  (c0lr)
   Genes: (fig|6666666.1104740.peg.491 or fig|6666666.1104740.peg.1463) and (fig|6666666.1104740.peg.1459)

382. 11-methyl-3-oxo-dodecanoyl-ACP:NADP+ oxidoreductase, EC 1.1.1.0
   NADPH + H+ + 11-methyl-3-oxo-dodecanoyl-ACP -> 11-methyl-3-hydroxy-dodecanoyl-ACP + NADP  (c0lr)
   Genes: unknown gene

383. 11-methyl-3-hydroxy-dodecanoyl-ACP hydro-lyase, EC 4.2.1.0
   11-methyl-3-hydroxy-dodecanoyl-ACP -> 11-methyl-trans-dodec-2-enoyl-ACP + H2O  (c0lr)
   Genes: unknown gene

384. 11-methyl-trans-dodec-2-enoyl-ACP:NAD+ oxidoreductase (A-specific), EC 1.3.1.0
   11-methyl-trans-dodec-2-enoyl-ACP + NADH + H+ -> NAD + 11-methyl-dodecanoyl-ACP  (c0lr)
   Genes: fig|6666666.1104740.peg.1453

385. 11-methyl-dodecanoyl-ACP:malonyl-[acyl-carrier-protein] C-acyltransferase (decarboxylating), EC 2.3.1.0
   11-methyl-dodecanoyl-ACP + Malonyl-acyl-carrierprotein- -> 13-methyl-3-oxo-tetra-decanoyl-ACP + CO2 + ACP  (c0lr)
   Genes: (fig|6666666.1104740.peg.1459) and (fig|6666666.1104740.peg.491 or fig|6666666.1104740.peg.1463)

386. 13-methyl-3-oxo-tetra-decanoyl-ACP:NADP+ oxidoreductase, EC 1.1.1.0
   NADPH + 13-methyl-3-oxo-tetra-decanoyl-ACP + H+ -> 13-methyl-3-hydroxy-tetra-decanoyl-ACP + NADP  (c0lr)
   Genes: unknown gene